Alanine, aspartate and glutamate metabolism in Coprothermobacter proteolyticus DSM 5265
Subsystem of KBase model GCF_000020945.1, a genome-scale metabolic model of Coprothermobacter proteolyticus DSM 5265. It holds 9 reactions and 7 genes.
The model file names no subsystems; reactions are grouped by the subsystem or pathway that their identifiers have in BiGG, VMH, KEGG or MetaCyc, so a group may be only a fragment of its pathway.

1. (S)-1-pyrroline-5-carboxylate:NAD+ oxidoreductase (rxn00503_c0), EC 1.5.1.12
   2 H2O + NAD + 1-Pyrroline-5-carboxylate <-> NADH + L-Glutamate + H+  (cytosol)
   Genes: COPRO5265_RS06500

2. L-glutamine:D-fructose-6-phosphate isomerase (deaminating) (rxn00555_c0), EC 2.6.1.16
   L-Glutamine + D-fructose-6-phosphate <-> L-Glutamate + D-Glucosamine phosphate  (cytosol)
   Genes: COPRO5265_RS05125

3. L-Glutamate:NAD+ oxidoreductase (deaminating) (rxn00182_c0), EC 1.4.1.2, 1.4.1.3, 1.4.1.4
   H2O + NAD + L-Glutamate <-> NADH + NH3 + 2-Oxoglutarate + H+  (cytosol)
   Genes: COPRO5265_RS00695

4. L-Glutamate:NADP+ oxidoreductase (transaminating) (rxn00085_c0), EC 1.4.1.13
   NADP + 2 L-Glutamate <-> NADPH + 2-Oxoglutarate + L-Glutamine + H+  (cytosol)
   Genes: COPRO5265_RS00175

5. L-Glutamine amidohydrolase (rxn00189_c0), EC 3.5.1.2, 3.5.1.38, 6.3.5.4
   H2O + L-Glutamine -> NH3 + L-Glutamate  (cytosol)
   Genes: COPRO5265_RS03765

6. L-Glutamate:ammonia ligase (ADP-forming) (rxn00187_c0), EC 6.3.1.2
   ATP + NH3 + L-Glutamate -> ADP + Phosphate + L-Glutamine + H+  (cytosol)
   Genes: COPRO5265_RS06070

7. L-Aspartate:2-oxoglutarate aminotransferase (rxn00260_c0), EC 2.6.1.1
   L-Glutamate + Oxaloacetate -> 2-Oxoglutarate + L-Aspartate  (cytosol)

8. L-Aspartate:ammonia ligase (AMP-forming) (rxn00340_c0), EC 6.3.1.1, 6.3.5.4
   ATP + NH3 + L-Aspartate -> PPi + AMP + 2 H+ + L-Asparagine  (cytosol)
   Genes: COPRO5265_RS06780

9. L-Alanine:2-oxoglutarate aminotransferase (rxn00191_c0), EC 2.6.1.2
   Pyruvate + L-Glutamate -> 2-Oxoglutarate + L-Alanine  (cytosol)